One subsystem of blankName (QuantitativeBiology/ai-hackathon-humangem), a genome-scale metabolic model of Homo sapiens: 24 reactions and 13 genes.

- 1827 ATP + 13 glycyl-tRNA(gly) + 1828 H2O + 63 L-alanyl-tRNA(ala) + 27 L-arginyl-tRNA(arg) + 17 L-asparaginyl-tRNA(asn) + 36 L-aspartyl-tRNA(asp) + 35 L-cysteinyl-tRNA(cys) + 20 L-glutaminyl-tRNA(gln) + 62 L-glutamyl-tRNA(glu) + 16 L-histidyl-tRNA(his) + 9 L-isoleucyl-tRNA(ile) + 64 L-leucyl-tRNA(leu) + 60 L-lysyl-tRNA(lys) + 7 L-methionyl-tRNA(met) + 35 L-phenylalanyl-tRNA(phe) + 24 L-prolyl-tRNA(pro) + 28 L-seryl-tRNA(ser) + 29 L-threonyl-tRNA(thr) + 2 L-tryptophanyl-tRNA(trp) + 19 L-tyrosyl-tRNA(tyr) + 43 L-valyl-tRNA(val) -> 1827 ADP + albumin + 2425 H+ + 1827 Pi + 63 tRNA(ala) + 27 tRNA(arg) + 17 tRNA(asn) + 36 tRNA(asp) + 35 tRNA(cys) + 20 tRNA(gln) + 62 tRNA(glu) + 13 tRNA(gly) + 16 tRNA(his) + 9 tRNA(ile) + 64 tRNA(leu) + 60 tRNA(lys) + 7 tRNA(met) + 35 tRNA(phe) + 24 tRNA(pro) + 28 tRNA(ser) + 29 tRNA(thr) + 2 tRNA(trp) + 19 tRNA(tyr) + 43 tRNA(val) in the cytosol. MAR05151, encoded by ALB.
- 1269 ATP + 16 glycyl-tRNA(gly) + 1270 H2O + 34 L-alanyl-tRNA(ala) + 16 L-arginyl-tRNA(arg) + 19 L-asparaginyl-tRNA(asn) + 25 L-aspartyl-tRNA(asp) + 3 L-cysteinyl-tRNA(cys) + 17 L-glutaminyl-tRNA(gln) + 29 L-glutamyl-tRNA(glu) + 9 L-histidyl-tRNA(his) + 20 L-isoleucyl-tRNA(ile) + 59 L-leucyl-tRNA(leu) + 26 L-lysyl-tRNA(lys) + 14 L-methionyl-tRNA(met) + 25 L-phenylalanyl-tRNA(phe) + 16 L-prolyl-tRNA(pro) + 30 L-seryl-tRNA(ser) + 29 L-threonyl-tRNA(thr) + 3 L-tryptophanyl-tRNA(trp) + 9 L-tyrosyl-tRNA(tyr) + 24 L-valyl-tRNA(val) -> 1269 ADP + antichymotrypsin + 1680 H+ + 1269 Pi + 34 tRNA(ala) + 16 tRNA(arg) + 19 tRNA(asn) + 25 tRNA(asp) + 3 tRNA(cys) + 17 tRNA(gln) + 29 tRNA(glu) + 16 tRNA(gly) + 9 tRNA(his) + 20 tRNA(ile) + 59 tRNA(leu) + 26 tRNA(lys) + 14 tRNA(met) + 25 tRNA(phe) + 16 tRNA(pro) + 30 tRNA(ser) + 29 tRNA(thr) + 3 tRNA(trp) + 9 tRNA(tyr) + 24 tRNA(val) in the cytosol. MAR05152, encoded by SERPINA3.
- 1254 ATP + 24 glycyl-tRNA(gly) + 1255 H2O + 26 L-alanyl-tRNA(ala) + 7 L-arginyl-tRNA(arg) + 19 L-asparaginyl-tRNA(asn) + 24 L-aspartyl-tRNA(asp) + 3 L-cysteinyl-tRNA(cys) + 18 L-glutaminyl-tRNA(gln) + 32 L-glutamyl-tRNA(glu) + 13 L-histidyl-tRNA(his) + 20 L-isoleucyl-tRNA(ile) + 51 L-leucyl-tRNA(leu) + 34 L-lysyl-tRNA(lys) + 10 L-methionyl-tRNA(met) + 27 L-phenylalanyl-tRNA(phe) + 19 L-prolyl-tRNA(pro) + 25 L-seryl-tRNA(ser) + 30 L-threonyl-tRNA(thr) + 3 L-tryptophanyl-tRNA(trp) + 6 L-tyrosyl-tRNA(tyr) + 27 L-valyl-tRNA(val) -> 1254 ADP + antitrypsin + 1657 H+ + 1254 Pi + 26 tRNA(ala) + 7 tRNA(arg) + 19 tRNA(asn) + 24 tRNA(asp) + 3 tRNA(cys) + 18 tRNA(gln) + 32 tRNA(glu) + 24 tRNA(gly) + 13 tRNA(his) + 20 tRNA(ile) + 51 tRNA(leu) + 34 tRNA(lys) + 10 tRNA(met) + 27 tRNA(phe) + 19 tRNA(pro) + 25 tRNA(ser) + 30 tRNA(thr) + 3 tRNA(trp) + 6 tRNA(tyr) + 27 tRNA(val) in the cytosol. MAR05153, encoded by SERPINA1.
- 13683 ATP + 207 glycyl-tRNA(gly) + 13684 H2O + 275 L-alanyl-tRNA(ala) + 150 L-arginyl-tRNA(arg) + 247 L-asparaginyl-tRNA(asn) + 233 L-aspartyl-tRNA(asp) + 25 L-cysteinyl-tRNA(cys) + 230 L-glutaminyl-tRNA(gln) + 298 L-glutamyl-tRNA(glu) + 115 L-histidyl-tRNA(his) + 285 L-isoleucyl-tRNA(ile) + 533 L-leucyl-tRNA(leu) + 357 L-lysyl-tRNA(lys) + 79 L-methionyl-tRNA(met) + 224 L-phenylalanyl-tRNA(phe) + 171 L-prolyl-tRNA(pro) + 392 L-seryl-tRNA(ser) + 300 L-threonyl-tRNA(thr) + 37 L-tryptophanyl-tRNA(trp) + 151 L-tyrosyl-tRNA(tyr) + 252 L-valyl-tRNA(val) -> 13683 ADP + apoB100 + 18220 H+ + 13683 Pi + 275 tRNA(ala) + 150 tRNA(arg) + 247 tRNA(asn) + 233 tRNA(asp) + 25 tRNA(cys) + 230 tRNA(gln) + 298 tRNA(glu) + 207 tRNA(gly) + 115 tRNA(his) + 285 tRNA(ile) + 533 tRNA(leu) + 357 tRNA(lys) + 79 tRNA(met) + 224 tRNA(phe) + 171 tRNA(pro) + 392 tRNA(ser) + 300 tRNA(thr) + 37 tRNA(trp) + 151 tRNA(tyr) + 252 tRNA(val) in the cytosol. MAR05154, encoded by APOB.
- 372 ATP + 6 glycyl-tRNA(gly) + 373 H2O + 11 L-alanyl-tRNA(ala) + 9 L-arginyl-tRNA(arg) + L-asparaginyl-tRNA(asn) + 8 L-aspartyl-tRNA(asp) + 2 L-cysteinyl-tRNA(cys) + 7 L-glutaminyl-tRNA(gln) + 5 L-glutamyl-tRNA(glu) + L-histidyl-tRNA(his) + 4 L-isoleucyl-tRNA(ile) + 20 L-leucyl-tRNA(leu) + 4 L-lysyl-tRNA(lys) + 5 L-methionyl-tRNA(met) + 3 L-phenylalanyl-tRNA(phe) + 9 L-prolyl-tRNA(pro) + 8 L-seryl-tRNA(ser) + 6 L-threonyl-tRNA(thr) + 4 L-tyrosyl-tRNA(tyr) + 11 L-valyl-tRNA(val) -> 372 ADP + apo-[ACP] + 496 H+ + 372 Pi + 11 tRNA(ala) + 9 tRNA(arg) + tRNA(asn) + 8 tRNA(asp) + 2 tRNA(cys) + 7 tRNA(gln) + 5 tRNA(glu) + 6 tRNA(gly) + tRNA(his) + 4 tRNA(ile) + 20 tRNA(leu) + 4 tRNA(lys) + 5 tRNA(met) + 3 tRNA(phe) + 9 tRNA(pro) + 8 tRNA(ser) + 6 tRNA(thr) + 4 tRNA(tyr) + 11 tRNA(val) in the cytosol. MAR05155, no gene assigned.
- 261 ATP + 3 glycyl-tRNA(gly) + 262 H2O + 3 L-alanyl-tRNA(ala) + L-arginyl-tRNA(arg) + L-asparaginyl-tRNA(asn) + 13 L-aspartyl-tRNA(asp) + L-cysteinyl-tRNA(cys) + 3 L-glutaminyl-tRNA(gln) + 9 L-glutamyl-tRNA(glu) + L-histidyl-tRNA(his) + 8 L-isoleucyl-tRNA(ile) + 10 L-leucyl-tRNA(leu) + 7 L-lysyl-tRNA(lys) + 5 L-methionyl-tRNA(met) + 3 L-phenylalanyl-tRNA(phe) + 5 L-prolyl-tRNA(pro) + 3 L-seryl-tRNA(ser) + L-threonyl-tRNA(thr) + 4 L-tyrosyl-tRNA(tyr) + 6 L-valyl-tRNA(val) -> 261 ADP + 334 H+ + mitoApo-[ACP] + 261 Pi + 3 tRNA(ala) + tRNA(arg) + tRNA(asn) + 13 tRNA(asp) + tRNA(cys) + 3 tRNA(gln) + 9 tRNA(glu) + 3 tRNA(gly) + tRNA(his) + 8 tRNA(ile) + 10 tRNA(leu) + 7 tRNA(lys) + 5 tRNA(met) + 3 tRNA(phe) + 5 tRNA(pro) + 3 tRNA(ser) + tRNA(thr) + 4 tRNA(tyr) + 6 tRNA(val) in the cytosol. MAR05156, no gene assigned.
- 249 ATP + 3 glycyl-tRNA(gly) + 250 H2O + 5 L-alanyl-tRNA(ala) + 4 L-arginyl-tRNA(arg) + L-asparaginyl-tRNA(asn) + 4 L-aspartyl-tRNA(asp) + 3 L-glutaminyl-tRNA(gln) + 8 L-glutamyl-tRNA(glu) + 4 L-isoleucyl-tRNA(ile) + 12 L-leucyl-tRNA(leu) + 9 L-lysyl-tRNA(lys) + 2 L-methionyl-tRNA(met) + 4 L-phenylalanyl-tRNA(phe) + 4 L-prolyl-tRNA(pro) + 9 L-seryl-tRNA(ser) + 3 L-threonyl-tRNA(thr) + L-tryptophanyl-tRNA(trp) + 7 L-valyl-tRNA(val) -> 249 ADP + apoC1 + 333 H+ + 249 Pi + 5 tRNA(ala) + 4 tRNA(arg) + tRNA(asn) + 4 tRNA(asp) + 3 tRNA(gln) + 8 tRNA(glu) + 3 tRNA(gly) + 4 tRNA(ile) + 12 tRNA(leu) + 9 tRNA(lys) + 2 tRNA(met) + 4 tRNA(phe) + 4 tRNA(pro) + 9 tRNA(ser) + 3 tRNA(thr) + tRNA(trp) + 7 tRNA(val) in the cytosol. MAR05157, encoded by APOC1.
- 303 ATP + 5 glycyl-tRNA(gly) + 304 H2O + 7 L-alanyl-tRNA(ala) + 2 L-arginyl-tRNA(arg) + L-asparaginyl-tRNA(asn) + 4 L-aspartyl-tRNA(asp) + 8 L-glutaminyl-tRNA(gln) + 8 L-glutamyl-tRNA(glu) + L-isoleucyl-tRNA(ile) + 15 L-leucyl-tRNA(leu) + 6 L-lysyl-tRNA(lys) + 3 L-methionyl-tRNA(met) + 4 L-phenylalanyl-tRNA(phe) + 5 L-prolyl-tRNA(pro) + 9 L-seryl-tRNA(ser) + 10 L-threonyl-tRNA(thr) + L-tryptophanyl-tRNA(trp) + 5 L-tyrosyl-tRNA(tyr) + 7 L-valyl-tRNA(val) -> 303 ADP + apoC2 + 400 H+ + 303 Pi + 7 tRNA(ala) + 2 tRNA(arg) + tRNA(asn) + 4 tRNA(asp) + 8 tRNA(gln) + 8 tRNA(glu) + 5 tRNA(gly) + tRNA(ile) + 15 tRNA(leu) + 6 tRNA(lys) + 3 tRNA(met) + 4 tRNA(phe) + 5 tRNA(pro) + 9 tRNA(ser) + 10 tRNA(thr) + tRNA(trp) + 5 tRNA(tyr) + 7 tRNA(val) in the cytosol. MAR05158, encoded by APOC2.
- 297 ATP + 3 glycyl-tRNA(gly) + 298 H2O + 15 L-alanyl-tRNA(ala) + 4 L-arginyl-tRNA(arg) + 7 L-aspartyl-tRNA(asp) + 6 L-glutaminyl-tRNA(gln) + 5 L-glutamyl-tRNA(glu) + L-histidyl-tRNA(his) + 11 L-leucyl-tRNA(leu) + 6 L-lysyl-tRNA(lys) + 3 L-methionyl-tRNA(met) + 4 L-phenylalanyl-tRNA(phe) + 3 L-prolyl-tRNA(pro) + 12 L-seryl-tRNA(ser) + 5 L-threonyl-tRNA(thr) + 3 L-tryptophanyl-tRNA(trp) + 2 L-tyrosyl-tRNA(tyr) + 9 L-valyl-tRNA(val) -> 297 ADP + apoC3 + 394 H+ + 297 Pi + 15 tRNA(ala) + 4 tRNA(arg) + 7 tRNA(asp) + 6 tRNA(gln) + 5 tRNA(glu) + 3 tRNA(gly) + tRNA(his) + 11 tRNA(leu) + 6 tRNA(lys) + 3 tRNA(met) + 4 tRNA(phe) + 3 tRNA(pro) + 12 tRNA(ser) + 5 tRNA(thr) + 3 tRNA(trp) + 2 tRNA(tyr) + 9 tRNA(val) in the cytosol. MAR05159, encoded by APOC3.
- 8022 ATP + 262 glycyl-tRNA(gly) + 8023 H2O + 134 L-alanyl-tRNA(ala) + 134 L-arginyl-tRNA(arg) + 138 L-asparaginyl-tRNA(asn) + 176 L-aspartyl-tRNA(asp) + 48 L-cysteinyl-tRNA(cys) + 110 L-glutaminyl-tRNA(gln) + 186 L-glutamyl-tRNA(glu) + 62 L-histidyl-tRNA(his) + 104 L-isoleucyl-tRNA(ile) + 166 L-leucyl-tRNA(leu) + 154 L-lysyl-tRNA(lys) + 48 L-methionyl-tRNA(met) + 98 L-phenylalanyl-tRNA(phe) + 114 L-prolyl-tRNA(pro) + 278 L-seryl-tRNA(ser) + 182 L-threonyl-tRNA(thr) + 60 L-tryptophanyl-tRNA(trp) + 98 L-tyrosyl-tRNA(tyr) + 122 L-valyl-tRNA(val) -> 8022 ADP + fibrinogen + 10622 H+ + 8022 Pi + 134 tRNA(ala) + 134 tRNA(arg) + 138 tRNA(asn) + 176 tRNA(asp) + 48 tRNA(cys) + 110 tRNA(gln) + 186 tRNA(glu) + 262 tRNA(gly) + 62 tRNA(his) + 104 tRNA(ile) + 166 tRNA(leu) + 154 tRNA(lys) + 48 tRNA(met) + 98 tRNA(phe) + 114 tRNA(pro) + 278 tRNA(ser) + 182 tRNA(thr) + 60 tRNA(trp) + 98 tRNA(tyr) + 122 tRNA(val) in the cytosol. MAR05160, encoded by FGA.
- 1218 ATP + 31 glycyl-tRNA(gly) + 1219 H2O + 30 L-alanyl-tRNA(ala) + 9 L-arginyl-tRNA(arg) + 21 L-asparaginyl-tRNA(asn) + 25 L-aspartyl-tRNA(asp) + 12 L-cysteinyl-tRNA(cys) + 17 L-glutaminyl-tRNA(gln) + 25 L-glutamyl-tRNA(glu) + 13 L-histidyl-tRNA(his) + 18 L-isoleucyl-tRNA(ile) + 31 L-leucyl-tRNA(leu) + 35 L-lysyl-tRNA(lys) + 5 L-methionyl-tRNA(met) + 8 L-phenylalanyl-tRNA(phe) + 21 L-prolyl-tRNA(pro) + 18 L-seryl-tRNA(ser) + 22 L-threonyl-tRNA(thr) + 8 L-tryptophanyl-tRNA(trp) + 21 L-tyrosyl-tRNA(tyr) + 36 L-valyl-tRNA(val) -> 1218 ADP + 1618 H+ + haptoglobin + 1218 Pi + 30 tRNA(ala) + 9 tRNA(arg) + 21 tRNA(asn) + 25 tRNA(asp) + 12 tRNA(cys) + 17 tRNA(gln) + 25 tRNA(glu) + 31 tRNA(gly) + 13 tRNA(his) + 18 tRNA(ile) + 31 tRNA(leu) + 35 tRNA(lys) + 5 tRNA(met) + 8 tRNA(phe) + 21 tRNA(pro) + 18 tRNA(ser) + 22 tRNA(thr) + 8 tRNA(trp) + 21 tRNA(tyr) + 36 tRNA(val) in the cytosol. MAR05161, no gene assigned.
- 2430 ATP + 62 glycyl-tRNA(gly) + 2431 H2O + 37 L-alanyl-tRNA(ala) + 42 L-arginyl-tRNA(arg) + 40 L-asparaginyl-tRNA(asn) + 36 L-aspartyl-tRNA(asp) + 48 L-cysteinyl-tRNA(cys) + 31 L-glutaminyl-tRNA(gln) + 56 L-glutamyl-tRNA(glu) + 24 L-histidyl-tRNA(his) + 22 L-isoleucyl-tRNA(ile) + 48 L-leucyl-tRNA(leu) + 49 L-lysyl-tRNA(lys) + 11 L-methionyl-tRNA(met) + 21 L-phenylalanyl-tRNA(phe) + 69 L-prolyl-tRNA(pro) + 56 L-seryl-tRNA(ser) + 61 L-threonyl-tRNA(thr) + 19 L-tryptophanyl-tRNA(trp) + 30 L-tyrosyl-tRNA(tyr) + 48 L-valyl-tRNA(val) -> 2430 ADP + 3239 H+ + 2430 Pi + plasminogen + 37 tRNA(ala) + 42 tRNA(arg) + 40 tRNA(asn) + 36 tRNA(asp) + 48 tRNA(cys) + 31 tRNA(gln) + 56 tRNA(glu) + 62 tRNA(gly) + 24 tRNA(his) + 22 tRNA(ile) + 48 tRNA(leu) + 49 tRNA(lys) + 11 tRNA(met) + 21 tRNA(phe) + 69 tRNA(pro) + 56 tRNA(ser) + 61 tRNA(thr) + 19 tRNA(trp) + 30 tRNA(tyr) + 48 tRNA(val) in the cytosol. MAR05162, encoded by PLG.
- 1866 ATP + 49 glycyl-tRNA(gly) + 1867 H2O + 42 L-alanyl-tRNA(ala) + 44 L-arginyl-tRNA(arg) + 25 L-asparaginyl-tRNA(asn) + 35 L-aspartyl-tRNA(asp) + 26 L-cysteinyl-tRNA(cys) + 26 L-glutaminyl-tRNA(gln) + 51 L-glutamyl-tRNA(glu) + 13 L-histidyl-tRNA(his) + 22 L-isoleucyl-tRNA(ile) + 51 L-leucyl-tRNA(leu) + 29 L-lysyl-tRNA(lys) + 9 L-methionyl-tRNA(met) + 21 L-phenylalanyl-tRNA(phe) + 33 L-prolyl-tRNA(pro) + 38 L-seryl-tRNA(ser) + 36 L-threonyl-tRNA(thr) + 14 L-tryptophanyl-tRNA(trp) + 21 L-tyrosyl-tRNA(tyr) + 37 L-valyl-tRNA(val) -> 1866 ADP + 2475 H+ + 1866 Pi + prothrombin + 42 tRNA(ala) + 44 tRNA(arg) + 25 tRNA(asn) + 35 tRNA(asp) + 26 tRNA(cys) + 26 tRNA(gln) + 51 tRNA(glu) + 49 tRNA(gly) + 13 tRNA(his) + 22 tRNA(ile) + 51 tRNA(leu) + 29 tRNA(lys) + 9 tRNA(met) + 21 tRNA(phe) + 33 tRNA(pro) + 38 tRNA(ser) + 36 tRNA(thr) + 14 tRNA(trp) + 21 tRNA(tyr) + 37 tRNA(val) in the cytosol. MAR05163, encoded by F2.
- 2094 ATP + 52 glycyl-tRNA(gly) + 2095 H2O + 61 L-alanyl-tRNA(ala) + 27 L-arginyl-tRNA(arg) + 34 L-asparaginyl-tRNA(asn) + 45 L-aspartyl-tRNA(asp) + 40 L-cysteinyl-tRNA(cys) + 17 L-glutaminyl-tRNA(gln) + 42 L-glutamyl-tRNA(glu) + 19 L-histidyl-tRNA(his) + 15 L-isoleucyl-tRNA(ile) + 65 L-leucyl-tRNA(leu) + 58 L-lysyl-tRNA(lys) + 10 L-methionyl-tRNA(met) + 28 L-phenylalanyl-tRNA(phe) + 32 L-prolyl-tRNA(pro) + 41 L-seryl-tRNA(ser) + 30 L-threonyl-tRNA(thr) + 8 L-tryptophanyl-tRNA(trp) + 26 L-tyrosyl-tRNA(tyr) + 48 L-valyl-tRNA(val) -> MAM00186c + 2094 ADP + 2790 H+ + 2094 Pi + 61 tRNA(ala) + 27 tRNA(arg) + 34 tRNA(asn) + 45 tRNA(asp) + 40 tRNA(cys) + 17 tRNA(gln) + 42 tRNA(glu) + 52 tRNA(gly) + 19 tRNA(his) + 15 tRNA(ile) + 65 tRNA(leu) + 58 tRNA(lys) + 10 tRNA(met) + 28 tRNA(phe) + 32 tRNA(pro) + 41 tRNA(ser) + 30 tRNA(thr) + 8 tRNA(trp) + 26 tRNA(tyr) + 48 tRNA(val) in the cytosol. MAR05164, encoded by TFRC.
- 951 ATP + 18 glycyl-tRNA(gly) + 952 H2O + 39 L-alanyl-tRNA(ala) + 34 L-arginyl-tRNA(arg) + L-asparaginyl-tRNA(asn) + 11 L-aspartyl-tRNA(asp) + 2 L-cysteinyl-tRNA(cys) + 32 L-glutaminyl-tRNA(gln) + 40 L-glutamyl-tRNA(glu) + 2 L-histidyl-tRNA(his) + 2 L-isoleucyl-tRNA(ile) + 41 L-leucyl-tRNA(leu) + 13 L-lysyl-tRNA(lys) + 8 L-methionyl-tRNA(met) + 4 L-phenylalanyl-tRNA(phe) + 8 L-prolyl-tRNA(pro) + 14 L-seryl-tRNA(ser) + 12 L-threonyl-tRNA(thr) + 8 L-tryptophanyl-tRNA(trp) + 4 L-tyrosyl-tRNA(tyr) + 24 L-valyl-tRNA(val) -> 951 ADP + apoE + 1264 H+ + 951 Pi + 39 tRNA(ala) + 34 tRNA(arg) + tRNA(asn) + 11 tRNA(asp) + 2 tRNA(cys) + 32 tRNA(gln) + 40 tRNA(glu) + 18 tRNA(gly) + 2 tRNA(his) + 2 tRNA(ile) + 41 tRNA(leu) + 13 tRNA(lys) + 8 tRNA(met) + 4 tRNA(phe) + 8 tRNA(pro) + 14 tRNA(ser) + 12 tRNA(thr) + 8 tRNA(trp) + 4 tRNA(tyr) + 24 tRNA(val) in the cytosol. MAR05165, encoded by APOE.
- 801 ATP + 11 glycyl-tRNA(gly) + 802 H2O + 23 L-alanyl-tRNA(ala) + 17 L-arginyl-tRNA(arg) + 5 L-asparaginyl-tRNA(asn) + 16 L-aspartyl-tRNA(asp) + 19 L-glutaminyl-tRNA(gln) + 30 L-glutamyl-tRNA(glu) + 6 L-histidyl-tRNA(his) + 41 L-leucyl-tRNA(leu) + 22 L-lysyl-tRNA(lys) + 4 L-methionyl-tRNA(met) + 8 L-phenylalanyl-tRNA(phe) + 10 L-prolyl-tRNA(pro) + 16 L-seryl-tRNA(ser) + 12 L-threonyl-tRNA(thr) + 5 L-tryptophanyl-tRNA(trp) + 7 L-tyrosyl-tRNA(tyr) + 15 L-valyl-tRNA(val) -> 801 ADP + apoA1 + 1061 H+ + 801 Pi + 23 tRNA(ala) + 17 tRNA(arg) + 5 tRNA(asn) + 16 tRNA(asp) + 19 tRNA(gln) + 30 tRNA(glu) + 11 tRNA(gly) + 6 tRNA(his) + 41 tRNA(leu) + 22 tRNA(lys) + 4 tRNA(met) + 8 tRNA(phe) + 10 tRNA(pro) + 16 tRNA(ser) + 12 tRNA(thr) + 5 tRNA(trp) + 7 tRNA(tyr) + 15 tRNA(val) in the cytosol. MAR05166 (EC 3.4.24.19), encoded by BMP1.
- 315 ATP + 5 glycyl-tRNA(gly) + 316 H2O + 8 L-alanyl-tRNA(ala) + 3 L-asparaginyl-tRNA(asn) + 7 L-aspartyl-tRNA(asp) + 5 L-cysteinyl-tRNA(cys) + 5 L-glutaminyl-tRNA(gln) + 10 L-glutamyl-tRNA(glu) + L-histidyl-tRNA(his) + 4 L-isoleucyl-tRNA(ile) + 6 L-leucyl-tRNA(leu) + 12 L-lysyl-tRNA(lys) + 3 L-methionyl-tRNA(met) + 9 L-phenylalanyl-tRNA(phe) + 3 L-prolyl-tRNA(pro) + 7 L-seryl-tRNA(ser) + 4 L-threonyl-tRNA(thr) + L-tryptophanyl-tRNA(trp) + L-tyrosyl-tRNA(tyr) + 11 L-valyl-tRNA(val) -> 315 ADP + 415 H+ + 315 Pi + thioredoxin + 8 tRNA(ala) + 3 tRNA(asn) + 7 tRNA(asp) + 5 tRNA(cys) + 5 tRNA(gln) + 10 tRNA(glu) + 5 tRNA(gly) + tRNA(his) + 4 tRNA(ile) + 6 tRNA(leu) + 12 tRNA(lys) + 3 tRNA(met) + 9 tRNA(phe) + 3 tRNA(pro) + 7 tRNA(ser) + 4 tRNA(thr) + tRNA(trp) + tRNA(tyr) + 11 tRNA(val) in the cytosol. MAR05167, no gene assigned. PMID 14702039, 15164053, 16097034, 1874447, 1998498, 2176490, 2785919, 3170595.
- 498 ATP + 10 glycyl-tRNA(gly) + 499 H2O + 11 L-alanyl-tRNA(ala) + 9 L-arginyl-tRNA(arg) + 4 L-asparaginyl-tRNA(asn) + 12 L-aspartyl-tRNA(asp) + 3 L-cysteinyl-tRNA(cys) + 10 L-glutaminyl-tRNA(gln) + 6 L-glutamyl-tRNA(glu) + 3 L-histidyl-tRNA(his) + 9 L-isoleucyl-tRNA(ile) + 15 L-leucyl-tRNA(leu) + 11 L-lysyl-tRNA(lys) + 4 L-methionyl-tRNA(met) + 6 L-phenylalanyl-tRNA(phe) + 12 L-prolyl-tRNA(pro) + 8 L-seryl-tRNA(ser) + 12 L-threonyl-tRNA(thr) + 2 L-tryptophanyl-tRNA(trp) + 2 L-tyrosyl-tRNA(tyr) + 17 L-valyl-tRNA(val) -> 498 ADP + 666 H+ + mitothioredoxin + 498 Pi + 11 tRNA(ala) + 9 tRNA(arg) + 4 tRNA(asn) + 12 tRNA(asp) + 3 tRNA(cys) + 10 tRNA(gln) + 6 tRNA(glu) + 10 tRNA(gly) + 3 tRNA(his) + 9 tRNA(ile) + 15 tRNA(leu) + 11 tRNA(lys) + 4 tRNA(met) + 6 tRNA(phe) + 12 tRNA(pro) + 8 tRNA(ser) + 12 tRNA(thr) + 2 tRNA(trp) + 2 tRNA(tyr) + 17 tRNA(val) in the cytosol. MAR05168, no gene assigned. PMID 10591208, 12032145, 12080052, 15461802, 15489334, 16195549.
- 855 ATP + 21 glycyl-tRNA(gly) + 856 H2O + 21 L-alanyl-tRNA(ala) + 20 L-arginyl-tRNA(arg) + 11 L-asparaginyl-tRNA(asn) + 10 L-aspartyl-tRNA(asp) + 5 L-cysteinyl-tRNA(cys) + 17 L-glutaminyl-tRNA(gln) + 22 L-glutamyl-tRNA(glu) + 6 L-histidyl-tRNA(his) + 10 L-isoleucyl-tRNA(ile) + 31 L-leucyl-tRNA(leu) + 19 L-lysyl-tRNA(lys) + 12 L-methionyl-tRNA(met) + 6 L-phenylalanyl-tRNA(phe) + 12 L-prolyl-tRNA(pro) + 20 L-seryl-tRNA(ser) + 12 L-threonyl-tRNA(thr) + 5 L-tryptophanyl-tRNA(trp) + 4 L-tyrosyl-tRNA(tyr) + 21 L-valyl-tRNA(val) -> 855 ADP + 1147 H+ + 855 Pi + STAR + 21 tRNA(ala) + 20 tRNA(arg) + 11 tRNA(asn) + 10 tRNA(asp) + 5 tRNA(cys) + 17 tRNA(gln) + 22 tRNA(glu) + 21 tRNA(gly) + 6 tRNA(his) + 10 tRNA(ile) + 31 tRNA(leu) + 19 tRNA(lys) + 12 tRNA(met) + 6 tRNA(phe) + 12 tRNA(pro) + 20 tRNA(ser) + 12 tRNA(thr) + 5 tRNA(trp) + 4 tRNA(tyr) + 21 tRNA(val) in the cytosol. MAR05169, no gene assigned.
- 579 ATP + 13 glycyl-tRNA(gly) + 580 H2O + 10 L-alanyl-tRNA(ala) + 4 L-arginyl-tRNA(arg) + 3 L-asparaginyl-tRNA(asn) + 9 L-aspartyl-tRNA(asp) + 8 L-cysteinyl-tRNA(cys) + 4 L-glutaminyl-tRNA(gln) + 11 L-glutamyl-tRNA(glu) + 3 L-histidyl-tRNA(his) + 12 L-isoleucyl-tRNA(ile) + 28 L-leucyl-tRNA(leu) + 11 L-lysyl-tRNA(lys) + 4 L-methionyl-tRNA(met) + 5 L-phenylalanyl-tRNA(phe) + 19 L-prolyl-tRNA(pro) + 20 L-seryl-tRNA(ser) + 10 L-threonyl-tRNA(thr) + 3 L-tryptophanyl-tRNA(trp) + 4 L-tyrosyl-tRNA(tyr) + 12 L-valyl-tRNA(val) -> 579 ADP + GM2A + 767 H+ + 579 Pi + 10 tRNA(ala) + 4 tRNA(arg) + 3 tRNA(asn) + 9 tRNA(asp) + 8 tRNA(cys) + 4 tRNA(gln) + 11 tRNA(glu) + 13 tRNA(gly) + 3 tRNA(his) + 12 tRNA(ile) + 28 tRNA(leu) + 11 tRNA(lys) + 4 tRNA(met) + 5 tRNA(phe) + 19 tRNA(pro) + 20 tRNA(ser) + 10 tRNA(thr) + 3 tRNA(trp) + 4 tRNA(tyr) + 12 tRNA(val) in the cytosol. MAR05170, no gene assigned.
- 975 ATP + 28 glycyl-tRNA(gly) + 976 H2O + 38 L-alanyl-tRNA(ala) + 23 L-arginyl-tRNA(arg) + 5 L-asparaginyl-tRNA(asn) + 14 L-aspartyl-tRNA(asp) + 6 L-cysteinyl-tRNA(cys) + 7 L-glutaminyl-tRNA(gln) + 15 L-glutamyl-tRNA(glu) + 10 L-histidyl-tRNA(his) + 6 L-isoleucyl-tRNA(ile) + 37 L-leucyl-tRNA(leu) + 14 L-lysyl-tRNA(lys) + 14 L-methionyl-tRNA(met) + 10 L-phenylalanyl-tRNA(phe) + 26 L-prolyl-tRNA(pro) + 25 L-seryl-tRNA(ser) + 10 L-threonyl-tRNA(thr) + 3 L-tryptophanyl-tRNA(trp) + 14 L-tyrosyl-tRNA(tyr) + 20 L-valyl-tRNA(val) -> 975 ADP + apocytochrome-C + 1308 H+ + 975 Pi + 38 tRNA(ala) + 23 tRNA(arg) + 5 tRNA(asn) + 14 tRNA(asp) + 6 tRNA(cys) + 7 tRNA(gln) + 15 tRNA(glu) + 28 tRNA(gly) + 10 tRNA(his) + 6 tRNA(ile) + 37 tRNA(leu) + 14 tRNA(lys) + 14 tRNA(met) + 10 tRNA(phe) + 26 tRNA(pro) + 25 tRNA(ser) + 10 tRNA(thr) + 3 tRNA(trp) + 14 tRNA(tyr) + 20 tRNA(val) in the cytosol. MAR05171, no gene assigned.
- 1050 ATP + 18 glycyl-tRNA(gly) + 1051 H2O + 22 L-alanyl-tRNA(ala) + 12 L-arginyl-tRNA(arg) + 12 L-asparaginyl-tRNA(asn) + 26 L-aspartyl-tRNA(asp) + 6 L-cysteinyl-tRNA(cys) + 14 L-glutaminyl-tRNA(gln) + 15 L-glutamyl-tRNA(glu) + 9 L-histidyl-tRNA(his) + 12 L-isoleucyl-tRNA(ile) + 39 L-leucyl-tRNA(leu) + 18 L-lysyl-tRNA(lys) + 8 L-methionyl-tRNA(met) + 20 L-phenylalanyl-tRNA(phe) + 15 L-prolyl-tRNA(pro) + 31 L-seryl-tRNA(ser) + 25 L-threonyl-tRNA(thr) + 7 L-tryptophanyl-tRNA(trp) + 13 L-tyrosyl-tRNA(tyr) + 28 L-valyl-tRNA(val) -> 1050 ADP + glycogenin + 1389 H+ + 1050 Pi + 22 tRNA(ala) + 12 tRNA(arg) + 12 tRNA(asn) + 26 tRNA(asp) + 6 tRNA(cys) + 14 tRNA(gln) + 15 tRNA(glu) + 18 tRNA(gly) + 9 tRNA(his) + 12 tRNA(ile) + 39 tRNA(leu) + 18 tRNA(lys) + 8 tRNA(met) + 20 tRNA(phe) + 15 tRNA(pro) + 31 tRNA(ser) + 25 tRNA(thr) + 7 tRNA(trp) + 13 tRNA(tyr) + 28 tRNA(val) in the cytosol. MAR05172, no gene assigned. PMID 10395894, 10721716, 15489334, 8602861, 8661012.
- 1425 ATP + 32 glycyl-tRNA(gly) + 1426 H2O + 34 L-alanyl-tRNA(ala) + 22 L-arginyl-tRNA(arg) + 20 L-asparaginyl-tRNA(asn) + 22 L-aspartyl-tRNA(asp) + 10 L-cysteinyl-tRNA(cys) + 13 L-glutaminyl-tRNA(gln) + 31 L-glutamyl-tRNA(glu) + 16 L-histidyl-tRNA(his) + 25 L-isoleucyl-tRNA(ile) + 38 L-leucyl-tRNA(leu) + 35 L-lysyl-tRNA(lys) + 7 L-methionyl-tRNA(met) + 21 L-phenylalanyl-tRNA(phe) + 20 L-prolyl-tRNA(pro) + 43 L-seryl-tRNA(ser) + 25 L-threonyl-tRNA(thr) + 9 L-tryptophanyl-tRNA(trp) + 17 L-tyrosyl-tRNA(tyr) + 35 L-valyl-tRNA(val) -> 1425 ADP + 1904 H+ + LPL + 1425 Pi + 34 tRNA(ala) + 22 tRNA(arg) + 20 tRNA(asn) + 22 tRNA(asp) + 10 tRNA(cys) + 13 tRNA(gln) + 31 tRNA(glu) + 32 tRNA(gly) + 16 tRNA(his) + 25 tRNA(ile) + 38 tRNA(leu) + 35 tRNA(lys) + 7 tRNA(met) + 21 tRNA(phe) + 20 tRNA(pro) + 43 tRNA(ser) + 25 tRNA(thr) + 9 tRNA(trp) + 17 tRNA(tyr) + 35 tRNA(val) in the cytosol. MAR05174, no gene assigned.
- 0.6 alanine + 0.377 arginine + 0.2881 asparagine + 0.359 aspartate + 0.145 cysteine + 0.386 glutamate + 0.322 glutamine + 0.538 glycine + 0.143 histidine + 0.324 isoleucine + 0.564 leucine + 0.57 lysine + 0.138 methionine + 0.219 phenylalanine + 0.313 proline + 0.43 serine + 0.386 threonine + 0.044 tryptophan + 0.182 tyrosine + 0.416 valine -> [protein] in the cytosol. PROTEIN_BS, no gene assigned.

Genes: ALB, SERPINA3, SERPINA1, APOB, APOC1, APOC2, APOC3, FGA, PLG, F2, TFRC, APOE, BMP1

Subsystem: Protein assembly